Glyoxylate and dicarboxylate metabolism in Streptococcus suis (strain JS14)
Subsystem of Path2Models BMID000000142528, a genome-scale metabolic model of Streptococcus suis (strain JS14). It holds 10 reactions and 9 genes.
The model assigns no subsystems; reactions are grouped by the KEGG pathway of their KEGG reaction, so a group may be only a fragment of its pathway. Arrows are two-way because the pipeline did not curate directions.

reaction | equation | compartment | EC | gene rule | PMID
isocitrate hydro-lyase (cis-aconitate-forming) | H2O + cis-aconitate(3-) ⇌ isocitrate(3-) | intracellular | 4.2.1.3 | SSUJS14_1170 | -
citrate hydro-lyase (cis-aconitate-forming) | H2O + cis-aconitate(3-) ⇌ citrate | intracellular | 4.2.1.3, 4.2.1.4 | SSUJS14_1170 | -
acetyl-CoA:oxaloacetate C-acetyltransferase (thioester-hydrolysing) | H2O + acetyl-CoA(4-) + oxaloacetate ⇌ H(+) + CoA + citrate | intracellular | 2.3.3.1, 2.3.3.3, 4.1.3.7 | SSUJS14_1169 | -
Acetyl-CoA:acetyl-CoA C-acetyltransferase | CoA + acetoacetyl-CoA(4-) ⇌ 2 acetyl-CoA(4-) | intracellular | 2.3.1.16, 2.3.1.9 | SSUJS14_1611 | -
L-Glutamate:ammonia ligase (ADP-forming) | H(+) + L-glutamine zwitterion + ADP + phosphate ⇌ NH4(+) + ATP + L-glutamate | intracellular | 6.3.1.2 | SSUJS14_0157 | -
ATP:(R)-glycerate 3-phosphotransferase | H(+) + 3-phospho-D-glycerate + ADP ⇌ D-glycerate + ATP | intracellular | 2.7.1.31 | SSUJS14_1474 | -
4-hydroxy-2-oxoglutarate glyoxylate-lyase (pyruvate-forming) | pyruvate + glyoxylate ⇌ 4-hydroxy-2-oxoglutarate(2-) | intracellular | 4.1.1.3, 4.1.2.14, 4.1.3.16 | SSUJS14_1131 or SSUJS14_1189 | -
2-Phosphoglycolate phosphohydrolase | H2O + 2-phosphonatoglycolate(3-) ⇌ glycolate + phosphate | intracellular | 3.1.3.18 | SSUJS14_1475 | -
5,10-Methylenetetrahydrofolate:glycine hydroxymethyltransferase | (6R)-5,10-methylenetetrahydrofolate + H2O + glycine ⇌ L-serine + (6S)-5,6,7,8-tetrahydrofolate | intracellular | 2.1.2.1 | SSUJS14_0933 | -
L-Serine:glyoxylate aminotransferase | L-serine + glyoxylate ⇌ glycine + 3-hydroxypyruvate | intracellular | 2.6.1.45 | SSUJS14_0933 | -